One subsystem of Path2Models BMID000000142664, a genome-scale metabolic model of Chlamydia trachomatis F/SW5: 1 reaction and 1 gene.
The model assigns no subsystems; reactions are grouped by the KEGG pathway of their KEGG reaction, so a group may be only a fragment of its pathway. Arrows are two-way because the pipeline did not curate directions.

- sedoheptulose 7-phosphate(2-) + 1-deoxy-1-imino-D-erythrose 4-phosphate ⇌ 3-amino-3-deoxy-D-fructose 6-phosphate + D-ribose 5-phosphate in the intracellular. sedoheptulose-7-phosphate:D-glyceraldehyde-3-phosphate glycolaldehydetransferase (EC 2.2.1.-, 2.2.1.1), encoded by FSW5_7621.

Subsystem: Biosynthesis of ansamycins